Riboflavin metabolism in Pantoea ananatis (strain AJ13355)
Subsystem of Path2Models BMID000000142210, a genome-scale metabolic model of Pantoea ananatis (strain AJ13355). It holds 12 reactions and 10 genes.
The model assigns no subsystems; reactions are grouped by the KEGG pathway of their KEGG reaction, so a group may be only a fragment of its pathway. Arrows are two-way because the pipeline did not curate directions.

- H(+) + ATP + flavin mononucleotide <-> diphosphate(3-) + FAD in the intracellular. ATP:FMN adenylyltransferase (EC 2.7.7.2), encoded by PAJ_0014.
- 3 H2O + GTP <-> 2 H(+) + diphosphate(3-) + formate + 2,5-diamino-4-hydroxy-6-(5-phosphonatoribosylamino)pyrimidine(3-) in the intracellular. GTP 7,8-8,9-dihydrolase (diphosphate-forming) (EC 3.5.4.25), encoded by PAJ_1376.
- H(+) + H2O + 2,5-diamino-4-hydroxy-6-(5-phosphonatoribosylamino)pyrimidine(3-) <-> NH4(+) + 5-amino-6-(5-phospho-D-ribosylamino)uracil in the intracellular. 2,5-Diamino-6-hydroxy-4-(5-phosphoribosylamino)-pyrimidine 2-aminohydrolase (EC 3.5.4.26), encoded by PAJ_0295.
- H(+) + 5-amino-6-(5-phospho-D-ribosylamino)uracil + NADPH <-> 5-amino-6-(5-phospho-D-ribitylamino)uracil + NADP(+) in the intracellular. 5-amino-6-(5-phosphoribitylamino)uracil:NADP+ 1'-oxidoreductase (EC 1.1.1.193), encoded by PAJ_0295.
- 2 H(+) + flavin mononucleotide + NADPH <-> FMNH2 + NADP(+) in the intracellular. FMNH2:NADP+ oxidoreductase (EC 1.5.1.-, 1.5.1.29, 1.5.1.38, 1.5.1.39), encoded by PAJ_0701 or PAJ_3359.
- 2 H(+) + NADH(2-) + flavin mononucleotide <-> FMNH2 + NAD(+) in the intracellular. FMNH2:NAD+ oxidoreductase (EC 1.5.1.-, 1.5.1.29, 1.5.1.39, 1.5.1.41, 1.5.1.42), encoded by PAJ_3359 or PAJ_0701.
- H(+) + 1-deoxy-L-glycero-tetrulose 4-phosphate + formate <-> D-ribulose 5-phosphate(2-) in the intracellular. D-ribulose 5-phosphate formate-lyase (L-3,4-dihydroxybutan-2-one 4-phosphate-forming) (EC 4.1.99.12), encoded by PAJ_2622.
- H2O + flavin mononucleotide <-> riboflavin + phosphate in the intracellular. riboflavin-5-phosphate phosphohydrolase (acid optimum) (EC 3.1.3.-, 3.1.3.2), encoded by PAJ_0285.
- H(+) + flavin mononucleotide + ADP <-> riboflavin + ATP in the intracellular. ATP:riboflavin 5'-phosphotransferase (EC 2.7.1.26), encoded by PAJ_0014.
- H(+) + riboflavin + 5-amino-6-(D-ribitylamino)uracil <-> H(+) + 2 6,7-dimethyl-8-(1-D-ribityl)lumazine in the intracellular. 6,7-Dimethyl-8-(1-D-ribityl)lumazine:6,7-dimethyl-8-(1-D-ribityl)lumazine 2,3-butanediyltransferase (EC 2.5.1.9), encoded by PAJ_1071.
- H(+) + 6,7-dimethyl-8-(1-D-ribityl)lumazine + 2 H2O + phosphate <-> H(+) + 1-deoxy-L-glycero-tetrulose 4-phosphate + 5-amino-6-(D-ribitylamino)uracil in the intracellular. 5-amino-6-(D-ribitylamino)uracil butanedionetransferase (EC 2.5.1.78, 2.5.1.9), encoded by PAJ_0296 or PAJ_p0036.
- H(+) + CDP + flavin mononucleotide <-> riboflavin + CTP(3-) in the intracellular. CTP:riboflavin 5'-phosphotransferase (EC 2.7.1.161), encoded by PAJ_0014.

Genes: PAJ_2622, PAJ_0014, PAJ_0285, PAJ_1376, PAJ_0295, PAJ_0296, PAJ_p0036, PAJ_1071, PAJ_0701, PAJ_3359